# Propanoate metabolism - Sulfolobus acidocaldarius N8
KEGG pathway sacn00640
Organism: Sulfolobus acidocaldarius N8 (Prokaryotes > Archaea > Thermoproteota > Sulfolobus)
The steps and any description are KEGG's general ones. This genome's genes are matched to them by orthology.
Only part of this genome's gene assignments is listed here.
Class: Metabolism > Carbohydrate metabolism

## Propanoyl-CoA metabolism, propanoyl-CoA => succinyl-CoA (module M00741, partly present)
1) Propanoyl-CoA => (S)-Methylmalonyl-CoA. ATP + Propanoyl-CoA + HCO3- <=> ADP + Orthophosphate + (S)-Methylmalonyl-CoA (R01859, EC 6.4.1.3). Catalysed by acetyl-CoA/propionyl-CoA carboxylase: SacN8_01265; acetyl-CoA/propionyl-CoA carboxylase: SacN8_01275.
2) (S)-Methylmalonyl-CoA <=> (R)-Methylmalonyl-CoA. (R)-Methylmalonyl-CoA <=> (S)-Methylmalonyl-CoA (R02765, EC 5.1.99.1). Catalysed by methylmalonyl-CoA/ethylmalonyl-CoA epimerase: SacN8_04475.
3) (R)-Methylmalonyl-CoA <=> Succinyl-CoA (R00833, EC 5.4.99.2). Catalysed by methylmalonyl-CoA mutase, N-terminal domain: SacN8_04480; methylmalonyl-CoA mutase, C-terminal domain: SacN8_00295.

## Further reactions
Propenoyl-CoA <=> 3-Hydroxypropionyl-CoA. 3-Hydroxypropionyl-CoA <=> Propenoyl-CoA + H2O (R03045, EC 4.2.1.17). Catalysed by enoyl-CoA hydratase: SacN8_11145.
2-Methylcitrate => (Z)-But-2-ene-1,2,3-tricarboxylate. 2-Methylcitrate <=> (Z)-But-2-ene-1,2,3-tricarboxylate + H2O (R04424, EC 4.2.1.79). Catalysed by 2-methylcitrate dehydratase: SacN8_01195.
(Z)-But-2-ene-1,2,3-tricarboxylate <=> (2S,3R)-3-Hydroxybutane-1,2,3-tricarboxylate. (2S,3R)-3-Hydroxybutane-1,2,3-tricarboxylate <=> (Z)-But-2-ene-1,2,3-tricarboxylate + H2O (R04425, EC 4.2.1.99). Catalysed by aconitate hydratase A / 2-methylisocitrate dehydratase: SacN8_05920.
(2S,3R)-3-Hydroxybutane-1,2,3-tricarboxylate <=> Succinate. (2S,3R)-3-Hydroxybutane-1,2,3-tricarboxylate <=> Pyruvate + Succinate (R00409, EC 4.1.3.30). Catalysed by isocitrate/methylisocitrate lyase: SacN8_10675; methylisocitrate lyase: SacN8_01190.
Propanoyl-CoA <=> Propionyladenylate. Propionyladenylate + CoA <=> AMP + Propanoyl-CoA (R00926, EC 6.2.1.1). Catalysed by acetyl-CoA synthetase: SacN8_00120, SacN8_01500, SacN8_10890, SacN8_11210.
Propionyladenylate <=> Propanoate. ATP + Propanoate <=> Diphosphate + Propionyladenylate (R01354, EC 6.2.1.1). Catalysed by acetyl-CoA synthetase: SacN8_00120, SacN8_01500, SacN8_10890, SacN8_11210.
Propanoyl-CoA => 2-Oxobutanoate. 2 Oxidized ferredoxin + 2-Oxobutanoate + CoA <=> 2 Reduced ferredoxin + Propanoyl-CoA + CO2 + 2 H+ (R01199, EC 1.2.7.1). Catalysed by pyruvate ferredoxin oxidoreductase alpha subunit: SacN8_10975; pyruvate ferredoxin oxidoreductase beta subunit: SacN8_10980; pyruvate ferredoxin oxidoreductase delta subunit: SacN8_05290, SacN8_10970; pyruvate ferredoxin oxidoreductase gamma subunit: SacN8_10965.
Enzyme N6-(dihydrolipoyl)lysine => Enzyme N6-(lipoyl)lysine. Enzyme N6-(dihydrolipoyl)lysine + NAD+ <=> Enzyme N6-(lipoyl)lysine + NADH + H+ (R07618, EC 1.8.1.4). Catalysed by dihydrolipoyl dehydrogenase: SacN8_00645, SacN8_01660.
beta-Alanine <=> 3-Oxopropanoate. beta-Alanine + 2-Oxoglutarate <=> 3-Oxopropanoate + L-Glutamate (R00908, EC 2.6.1.19). Catalysed by 4-aminobutyrate aminotransferase: SacN8_04985.
Acetyl-CoA => Malonyl-CoA. ATP + Acetyl-CoA + HCO3- <=> ADP + Orthophosphate + Malonyl-CoA (R00742, EC 6.4.1.2). Catalysed by acetyl-CoA/propionyl-CoA carboxylase: SacN8_01265; acetyl-CoA/propionyl-CoA carboxylase: SacN8_01275.
Succinate <=> Succinyl-CoA. ATP + Succinate + CoA <=> ADP + Orthophosphate + Succinyl-CoA (R00405, EC 6.2.1.5). Catalysed by succinyl-CoA synthetase alpha subunit: SacN8_06180; succinyl-CoA synthetase beta subunit: SacN8_06175.
